CCRF_CEM_Zielinski_2017_core (PhysiCelldFBA/dfba_sbml_models): Glycolysis / Gluconeogenesis
Organism: Homo sapiens
12 reactions and 41 genes.
The model file names no subsystems; reactions are grouped by the subsystem or pathway that their identifiers have in BiGG, VMH, KEGG or MetaCyc, so a group may be only a fragment of its pathway.

reaction | equation | compartment | EC | gene rule | PMID
ENO: enolase | D-Glycerate 2-phosphate <=> H2O + Phosphoenolpyruvate | cytosol | 4.2.1.11 | ENO3 or ENO3 or 26237 or ENO1 or ENO2 | -
PYK: pyruvate kinase | ADP + H+ + Phosphoenolpyruvate => ATP + Pyruvate | cytosol | 2.7.1.40 | PKLR or PKLR or PKM or PKM or PKM or TMEM54 | -
LDH_L: L-lactate dehydrogenase | H+ + NADH + Pyruvate => L-Lactate + NAD+ | cytosol | 1.1.1.27 | LDHA or LDHB or LDHC or LDHC or LDHAL6B or LDHAL6A or UEVLD or (LDHA and LDHB) | -
HEX1: hexokinase (D-glucose:ATP) | ATP + D-Glucose => ADP + D-Glucose 6-phosphate + H+ | cytosol | 2.7.1.1, 2.7.1.2 | GCK or GCK or GCK or HK1 or HK1 or HK1 or HK1 or HK1 or HK2 or HK3 or HKDC1 | -
PGI: glucose-6-phosphate isomerase | D-Glucose 6-phosphate => D-Fructose 6-phosphate | cytosol | 5.3.1.9 | GPI | -
PFK: phosphofructokinase | ATP + D-Fructose 6-phosphate => ADP + D-Fructose 1,6-bisphosphate + H+ | cytosol | 2.7.1.11 | PFKL or PFKM or PFKL or (PFKL and PFKM) or (PFKL and PFKM) or PFKP or (PFKL and PFKP) or (PFKL and PFKP) or (PFKM and PFKP) | -
FBA: fructose-bisphosphate aldolase | D-Fructose 1,6-bisphosphate <=> Dihydroxyacetone phosphate + Glyceraldehyde 3-phosphate | cytosol | 4.1.2.13 | ALDOA or ALDOC or ALDOA or ALDOA or ALDOB | -
TPI: triose-phosphate isomerase | Dihydroxyacetone phosphate <=> Glyceraldehyde 3-phosphate | cytosol | 5.3.1.1 | TPI1 or TPI1P2 | -
GAPD: glyceraldehyde-3-phosphate dehydrogenase | Glyceraldehyde 3-phosphate + NAD+ + Phosphate => 3-Phospho-D-glyceroyl phosphate + H+ + NADH | cytosol | 1.2.1.12, 1.2.1.59 | GAPDH or GAPDHS | -
PGK: phosphoglycerate kinase | 3-Phospho-D-glycerate + ATP <=> 3-Phospho-D-glyceroyl phosphate + ADP | cytosol | 2.7.2.3 | PGK1 or PGK2 or MIA3 | -
PDHm: pyruvate dehydrogenase | CoA + NAD+ + Pyruvate => Acetyl-CoA + CO2 + NADH | mitochondrion | 1.2.1, 1.2.1.51, 1.2.4.1 | (DLAT and DLD and PDHX and PDHA2 and PDHB) or (DLAT and DLD and PDHX and PDHA1 and PDHB) | -
PGM: phosphoglycerate mutase | D-Glycerate 2-phosphate <=> 3-Phospho-D-glycerate | cytosol | 5.4.2.1, 5.4.2.11, 5.4.2.12 | PGAM1 or PGAM2 or PGAM2 or BPGM or BPGM | -